Purine synthesis in Staphylococcus aureus M1064
Subsystem of AGORA2 Staphylococcus aureus M1064, a genome-scale metabolic model of Staphylococcus aureus M1064, version 2.01. It holds 11 reactions and 12 genes.

reaction | equation | compartment | EC | gene rule | PMID
adenylsuccinate lyase | N6-(1,2-Dicarboxyethyl)-AMP <=> AMP + Fumarate | cytosol | 4.3.2.2 | U5K_RS17065 | -
adenylosuccinate lyase | (S)-2-[5-Amino-1-(5-phospho-D-ribosyl)imidazole-4-carboxamido]succinate <=> 5-Amino-1-(5-Phospho-D-ribosyl)imidazole-4-carboxamide + Fumarate | cytosol | 4.3.2.2 | U5K_RS17065 | -
Phosphoribosylaminoimidazolecarboxamide Formyltransferase | 10-Formyltetrahydrofolate + 5-Amino-1-(5-Phospho-D-ribosyl)imidazole-4-carboxamide <=> 5-Formamido-1-(5-phospho-D-ribosyl)imidazole-4-carboxamide + 5,6,7,8-Tetrahydrofolate | cytosol | 2.1.2.3 | 1158465.3.1543_12.peg | -
IMP Cyclohydrolase | H2O + IMP <=> 5-Formamido-1-(5-phospho-D-ribosyl)imidazole-4-carboxamide | cytosol | 2.1.2.3, 3.5.4.10 | 1158465.3.1543_12.peg | -
Glutamine Phosphoribosyldiphosphate Amidotransferase | L-glutamine + H2O + 5-Phospho-alpha-D-ribose 1-diphosphate => L-glutamate + Diphosphate + 5-Phospho-beta-D-ribosylamine | cytosol | 2.4.2.14 | 1158465.3.1540.peg | -
phosphoribosylglycinamide synthetase | ATP + Glycine + 5-Phospho-beta-D-ribosylamine => ADP + N1-(5-Phospho-D-ribosyl)glycinamide + H+ + phosphate | cytosol | 6.3.4.13 | 1158465.3.1544.peg | -
phosphoribosylglycinamide formyltransferase, irreversible | 10-Formyltetrahydrofolate + N1-(5-Phospho-D-ribosyl)glycinamide => N2-Formyl-N1-(5-phospho-D-ribosyl)glycinamide + H+ + 5,6,7,8-Tetrahydrofolate | cytosol | 2.1.2.2 | 1158465.3.1542_3.peg | -
Phosphoribosylformylglycinamidine Synthase | ATP + N2-Formyl-N1-(5-phospho-D-ribosyl)glycinamide + L-glutamine + H2O => ADP + 2-(Formamido)-N1-(5-phospho-D-ribosyl)acetamidine + L-glutamate + H+ + phosphate | cytosol | 6.3.5.3 | 1158465.3.1537_7.peg or 1158465.3.1538_6.peg or 1158465.3.1539_5.peg | -
phosphoribosylaminoimidazole synthase | ATP + 2-(Formamido)-N1-(5-phospho-D-ribosyl)acetamidine => ADP + 5-amino-1-(5-phospho-D-ribosyl)imidazole + 2 H+ + phosphate | cytosol | 6.3.3.1 | 1158465.3.1541_8.peg | -
Phosphoribosylaminoimidazole carboxylase | 5-amino-1-(5-phospho-D-ribosyl)imidazole + ATP + Bicarbonate => 5-amino-1-(5-phospho-D-ribosyl)imidazole-4-carboxylate + ADP + H+ + phosphate | cytosol | 4.1.1.21 | 1158465.3.1534_22.peg or 1158465.3.1535_9.peg | -
phosphoribosylaminoimidazolesuccinocarboxamide synthase | 5-amino-1-(5-phospho-D-ribosyl)imidazole-4-carboxylate + L-aspartate + ATP => (S)-2-[5-Amino-1-(5-phospho-D-ribosyl)imidazole-4-carboxamido]succinate + ADP + H+ + phosphate | cytosol | 6.3.2.6 | 1158465.3.1536_10.peg | -